thiamine salvage II in an organism or community that the file does not name
Subsystem of ec042 (PaulineGHG/aucomana), a genome-scale metabolic model of an organism or community that the file does not name. It holds 3 reactions and 4 genes.

reaction | equation | compartment | EC | gene rule | PMID
THIAZOLSYN3-RXN: hydroxyethylthiazole kinase | ATP + 5-(2-hydroxyethyl)-4-methylthiazole -> H+ + ADP + 4-methyl-5-(2-phosphooxyethyl)thiazole | cytosol | - | (EC042_2336) or (EC042_0462) | -
THI-P-SYN-RXN: thiamine-phosphate pyrophosphorylase | 4-amino-2-methyl-5-(diphosphooxymethyl)pyrimidine + 4-methyl-5-(2-phosphooxyethyl)thiazole + H+ -> thiamine phosphate + diphosphate | cytosol | - | EC042_4360 | -
THI-P-KIN-RXN: thiamine-monophosphate kinase | thiamine phosphate + ATP -> thiamine diphosphate + ADP | cytosol | - | EC042_0452 | -